Alternate Carbon Metabolism in Mycobacterium tuberculosis H37Rv
Subsystem of iEK1008 (mtefagh/sparseQFCA.jl), a genome-scale metabolic model of Mycobacterium tuberculosis H37Rv. It holds 14 reactions and 42 genes.
The model file names no subsystems; reactions are grouped by the subsystem or pathway that their identifiers have in BiGG, VMH, KEGG or MetaCyc, so a group may be only a fragment of its pathway.

- 2-Demethylmenaquinone 8 + Glycolate C2H3O3 → 2-Demethylmenaquinol 8 + Glyoxylate in the compartment. Glycolate oxidase, encoded by Rv1257c.
- Glycolate C2H3O3 + Menaquinone 8 → Glyoxylate + Menaquinol 8 in the compartment. Glycolate oxidase, encoded by Rv1257c.
- Succinyl-CoA → (S)-Methylmalonyl-CoA in the compartment. Methylmalonyl-CoA epimerase (EC 5.1.99.1), encoded by Rv1322A and mutA and mutB.
- H+ + (S)-Methylmalonyl-CoA → CO2 + Propanoyl-CoA in the compartment. Methylmalonyl-CoA decarboxylase (EC 4.1.1.41, 4.1.1.9), encoded by accD4.
- Glycolate C2H3O3 + Ubiquinone-8 → Glyoxylate + Ubiquinol-8 in the compartment. Glycolate oxidase, encoded by Rv1257c.
- ATP C10H12N5O13P3 + D-Ribose → ADP C10H12N5O10P2 + H+ + Alpha-D-Ribose 5-phosphate in the compartment. Ribokinase (EC 2.7.1.15), encoded by rbsK.
- 1.80581e-15 1,4-alpha-D-glucan + Acetaldehyde + 120.381 ATP C10H12N5O13P3 + 143.761 (E,E,E,E,E,E,E,Z,Z) Decaprenyl diphosphate + 9.90993e-20 DUMP C9H11N2O8P + 120.381 Iron (Fe3+) + 208.827 Farnesyl diphosphate + 4.7652e-19 D-Glucose 6-phosphate + 0.0296313 L-Glutamate + 4277.62 GTP C10H12N5O14P3 + 4326.99 H2O + 4300.28 H+ + 1.36468 Hydroxymethylbilane + 26.6649 Indole + 1814.38 Isopentenyl diphosphate + 0.0601906 Mycobactin S + 0.0601906 Mycobactin T + Nicotinamide adenine dinucleotide + 2.77487 Nicotinamide adenine dinucleotide phosphate - reduced + 2961.32 5-Phospho-alpha-D-ribose 1-diphosphate + 0.0889977 Pyruvate + 10.451 Alpha-D-Ribose 5-phosphate + 6.71685e-15 D-Ribulose 5-phosphate + 26.6649 L-Serine + 2.77487 Oxidized thioredoxin + 6.58602 Trehalose + 88.9524 L-Tyrosine + 1.50635e-12 UDPglucose + 10.451 Uracil + 4244.08 Urea CH4N2O + 2.29446e-16 Urea CH4N2O + 4277.62 Uridine + 0.0593664 L-Valine + 2961.32 Xanthine + 1.66978e-13 D-Xylulose → 0.0593664 3-Methyl-2-oxobutanoate + Acetate + 120.381 ADP C10H12N5O10P2 + 0.0296313 2-Oxoglutarate + 0.0889977 L-Alanine + 4244.08 CO2 + 9.90993e-20 DUDP C9H11N2O11P2 + 120.381 Iron (Fe3+) + 6.58602 D-Glucose 1-phosphate + 4277.62 GDP C10H12N5O11P2 + 6.58602 D-Glucose + 88.9524 H+ + Nicotinamide adenine dinucleotide - reduced + 2.77487 Nicotinamide adenine dinucleotide phosphate + 8488.17 Ammonium + 113.795 Phosphate + 4775.7 Diphosphate + 10.451 Pseudouridine 5 phosphate C9H11N2O9P + 2.77487 Reduced thioredoxin + 4.7652e-19 Alpha,alpha'-Trehalose 6-phosphate + 26.6649 L-Tryptophan + 88.9524 L-Tyrosine + 352.589 Undecaprenyl diphosphate + 1.18012e-16 UDP C9H11N2O12P2 + 1.50635e-12 UDPgalactose + 4277.62 UMP C9H11N2O9P + 1.36468 Uroporphyrinogen III + 1.49729e-47 L-Valine + 2961.32 Xanthosine 5'-phosphate + 1.66978e-13 D-Xylulose 5-phosphate in the compartment. Aldehyde dehydrogenase (acetaldehyde, NAD) (EC 1.2.1.3, 1.2.1.5), encoded by aldA and pcd and rpiB and trxB2 and otsA and Rv3401 and treZ and treY and treX and trpB and trpA and Rv2361c and galE1 and cmk and pyrH and hemD and upp and ureA and ureB and ureC and ureF and ureG and ureD and ilvE and irtA and irtB and viuB and aspB and hpt and xylB and Rv3300c.
- D-Glucose 1-phosphate ⇌ D-Glucose 6-phosphate in the compartment. Phosphoglucomutase (EC 5.4.2.2, 5.4.2.5, 5.4.2.8), encoded by Rv3400.
- D-Glucose 6-phosphate + UDPglucose → H+ + Alpha,alpha'-Trehalose 6-phosphate + UDP C9H11N2O12P2 in the compartment. Alpha,alpha-trehalose-phosphate synthase (UDP-forming) (EC 2.4.1.15), encoded by otsA.
- H2O + Alpha,alpha'-Trehalose 6-phosphate → Phosphate + Trehalose in the compartment. Trehalose-phosphatase (EC 3.1.3.12), encoded by otsB2.
- 2 1,4-alpha-D-glucan + L-Arginine + 37.856 ATP C10H12N5O13P3 + 2431.72 (E,E,E,E,E,E,E,Z,Z) Decaprenyl diphosphate + 2.88889e-34 DUMP C9H11N2O8P + 35.8875 Iron (Fe3+) + 1855.11 Farnesyl diphosphate + 1.51239e-19 D-Glucose 6-phosphate + 0.65406 L-Glutamate + 1.34773 GTP C10H12N5O14P3 + 14.6658 H2O + 5164.87 H+ + 0.551138 Hydroxymethylbilane + 4.61853e-14 Indole + 17272.6 Isopentenyl diphosphate + 0.0179438 Mycobactin S + 0.0179438 Mycobactin T + 5138.97 Nicotinamide adenine dinucleotide phosphate - reduced + 10.8485 5-Phospho-alpha-D-ribose 1-diphosphate + 2.1641 Pyruvate + 22.8902 Alpha-D-Ribose 5-phosphate + 5.56017e-16 D-Ribulose 5-phosphate + 4.61853e-14 L-Serine + 5138.97 Oxidized thioredoxin + 10.9568 Trehalose + 28.7792 L-Tyrosine + 521.268 UDPglucose + 29.1062 Uracil + 0.219564 Urea CH4N2O + 1.88281e-16 Urea CH4N2O + 1.34773 Uridine + 1.51004 L-Valine + 4.63242 Xanthine + 1.96854 D-Xylulose → 1.51004 3-Methyl-2-oxobutanoate + 37.856 ADP C10H12N5O10P2 + 0.65406 2-Oxoglutarate + 2.1641 L-Alanine + L-Citrulline + 0.219564 CO2 + 2.88889e-34 DUDP C9H11N2O11P2 + 35.8875 Iron (Fe3+) + 11.9568 D-Glucose 1-phosphate + 1.34773 GDP C10H12N5O11P2 + 11.9568 D-Glucose + 28.7792 H+ + 5138.97 Nicotinamide adenine dinucleotide phosphate + 1.43913 Ammonium + 23.9307 Phosphate + 17283.4 Diphosphate + 22.8902 Pseudouridine 5 phosphate C9H11N2O9P + 5138.97 Reduced thioredoxin + 1.51239e-19 Alpha,alpha'-Trehalose 6-phosphate + 4.61853e-14 L-Tryptophan + 28.7792 L-Tyrosine + 4286.83 Undecaprenyl diphosphate + 2.32378e-17 UDP C9H11N2O12P2 + 521.268 UDPgalactose + 7.56381 UMP C9H11N2O9P + 0.551138 Uroporphyrinogen III + 3.4746e-47 L-Valine + 4.63242 Xanthosine 5'-phosphate + 1.96854 D-Xylulose 5-phosphate in the compartment. Arginine deiminase (EC 3.5.3.6), encoded by arcA and rpiB and trxB2 and otsA and Rv3401 and treZ and treY and treX and trpB and trpA and Rv2361c and galE1 and cmk and pyrH and hemD and upp and ureA and ureB and ureC and ureF and ureG and ureD and ilvE and irtA and irtB and viuB and aspB and hpt and xylB and Rv3300c.
- Phosphate + Trehalose → D-Glucose 1-phosphate + D-Glucose in the compartment. TREP, encoded by Rv3401.
- ATP C10H12N5O13P3 + Glycerol → ADP C10H12N5O10P2 + Glycerol 3-phosphate + H+ in the compartment. Glycerol kinase (EC 2.7.1.30), encoded by glpK.
- Glycerol 3-phosphate + H2O → Glycerol + Phosphate in the compartment. Glycerol-3-phosphatase (EC 3.1.3.2, 3.1.3.21), encoded by Rv1692.

Genes: Rv1257c, glpK, otsB2, Rv3400, aldA, pcd, rpiB, trxB2, otsA, Rv3401, treZ, treY, treX, trpB, trpA, Rv2361c, galE1, cmk, pyrH, hemD, upp, ureA, ureB, ureC, ureF, ureG, ureD, ilvE, irtA, irtB, viuB, aspB, hpt, xylB, Rv3300c, accD4, Rv1322A, mutA, mutB, Rv1692, arcA, rbsK